Lysine biosynthesis - Ehrlichia chaffeensis Heartland
KEGG pathway echa00300
Organism: Ehrlichia chaffeensis Heartland (Prokaryotes > Bacteria > Alphaproteobacteria > Ehrlichia)
Genes are placed on KEGG's reference pathway by orthology. The organism may not use every step.
Class: Metabolism > Amino acid metabolism

[Lysine biosynthesis, succinyl-DAP pathway, aspartate => lysine (module M00016, complete in this genome)]
1) L-Aspartate => 4-Phospho-L-aspartate. ATP + L-Aspartate <=> ADP + 4-Phospho-L-aspartate (R00480, EC 2.7.2.4). Catalysed by aspartate kinase: ECHHL_0161.
2) 4-Phospho-L-aspartate => L-Aspartate 4-semialdehyde. L-Aspartate 4-semialdehyde + Orthophosphate + NADP+ <=> 4-Phospho-L-aspartate + NADPH + H+ (R02291, EC 1.2.1.11). Catalysed by aspartate-semialdehyde dehydrogenase: asd (ECHHL_0016).
3) L-Aspartate 4-semialdehyde => (2S,4S)-4-Hydroxy-2,3,4,5-tetrahydrodipicolinate. L-Aspartate 4-semialdehyde + Pyruvate <=> (2S,4S)-4-Hydroxy-2,3,4,5-tetrahydrodipicolinate + H2O (R10147, EC 4.3.3.7). Catalysed by 4-hydroxy-tetrahydrodipicolinate synthase: dapA (ECHHL_0734).
4) (2S,4S)-4-Hydroxy-2,3,4,5-tetrahydrodipicolinate => 2,3,4,5-Tetrahydrodipicolinate. 2,3,4,5-Tetrahydrodipicolinate + NAD+ + H2O <=> (2S,4S)-4-Hydroxy-2,3,4,5-tetrahydrodipicolinate + NADH + H+ (R04198, EC 1.17.1.8). Catalysed by 4-hydroxy-tetrahydrodipicolinate reductase: dapB (ECHHL_0379). Alternatively: 2,3,4,5-Tetrahydrodipicolinate + NADP+ + H2O <=> (2S,4S)-4-Hydroxy-2,3,4,5-tetrahydrodipicolinate + NADPH + H+ (R04199, EC 1.17.1.8). Catalysed by 4-hydroxy-tetrahydrodipicolinate reductase: dapB.
5) 2,3,4,5-Tetrahydrodipicolinate => N-Succinyl-2-L-amino-6-oxoheptanedioate. Succinyl-CoA + 2,3,4,5-Tetrahydrodipicolinate + H2O <=> CoA + N-Succinyl-2-L-amino-6-oxoheptanedioate (R04365, EC 2.3.1.117). Catalysed by 2,3,4,5-tetrahydropyridine-2,6-dicarboxylate N-succinyltransferase: dapD (ECHHL_1000).
6) N-Succinyl-2-L-amino-6-oxoheptanedioate <=> N-Succinyl-LL-2,6-diaminoheptanedioate. N-Succinyl-LL-2,6-diaminoheptanedioate + 2-Oxoglutarate <=> N-Succinyl-2-L-amino-6-oxoheptanedioate + L-Glutamate (R04475, EC 2.6.1.17). Catalysed by acetylornithine/N-succinyldiaminopimelate aminotransferase: argD (ECHHL_0784).
7) N-Succinyl-LL-2,6-diaminoheptanedioate => LL-2,6-Diaminoheptanedioate. N-Succinyl-LL-2,6-diaminoheptanedioate + H2O <=> Succinate + LL-2,6-Diaminoheptanedioate (R02734, EC 3.5.1.18). Catalysed by succinyl-diaminopimelate desuccinylase: dapE (ECHHL_0928).
8) LL-2,6-Diaminoheptanedioate <=> meso-2,6-Diaminoheptanedioate (R02735, EC 5.1.1.7). Catalysed by diaminopimelate epimerase: dapF (ECHHL_1007).
9) meso-2,6-Diaminoheptanedioate => L-Lysine. meso-2,6-Diaminoheptanedioate <=> L-Lysine + CO2 (R00451, EC 4.1.1.20). Catalysed by diaminopimelate decarboxylase: lysA (ECHHL_0420).

[Modules complete in this genome]
* Lysine biosynthesis, succinyl-DAP pathway, aspartate => lysine (M00016)
